KBase model GCF_000444995.1: Glycolysis / Gluconeogenesis
Organism: Paracoccus aminophilus JCM 7686
19 reactions and 34 genes.
The model file names no subsystems; reactions are grouped by the subsystem or pathway that their identifiers have in BiGG, VMH, KEGG or MetaCyc, so a group may be only a fragment of its pathway.

1. ATP:oxaloacetate carboxy-lyase (transphosphorylating;phosphoenolpyruvate-forming) (rxn00247_c0), EC 4.1.1.49
   ATP + Oxaloacetate → ADP + CO2 + Phosphoenolpyruvate  (cytosol)
   Genes: JCM7686_RS03020

2. ATP:pyruvate 2-O-phosphotransferase (rxn00148_c0), EC 2.7.1.40
   ATP + Pyruvate ⇌ ADP + Phosphoenolpyruvate + H+  (cytosol)
   Genes: JCM7686_RS01775

3. 2-phospho-D-glycerate hydro-lyase (phosphoenolpyruvate-forming) (rxn00459_c0), EC 4.2.1.11
   2-Phospho-D-glycerate ⇌ H2O + Phosphoenolpyruvate  (cytosol)
   Genes: JCM7686_RS08125

4. Acetaldehyde:NAD+ oxidoreductase (rxn00506_c0), EC 1.2.1.3, 1.2.1.5
   H2O + NAD + Acetaldehyde → NADH + Acetate + 2 H+  (cytosol)
   Genes: JCM7686_RS06065 and JCM7686_RS08990 and JCM7686_RS21525 and JCM7686_RS05180 and JCM7686_RS17175 and JCM7686_RS08765 and JCM7686_RS03740 and JCM7686_RS14815 and JCM7686_RS11300 and JCM7686_RS08915 and JCM7686_RS16840 and JCM7686_RS17845 and JCM7686_RS10100 and JCM7686_RS02520

5. Acetate:CoA ligase (AMP-forming) (rxn00175_c0), EC 6.2.1.1
   ATP + CoA + Acetate ⇌ PPi + AMP + Acetyl-CoA + H+  (cytosol)
   Genes: JCM7686_RS09920 and JCM7686_RS12185 and JCM7686_RS12550

6. acetyl-CoA:enzyme N6-(dihydrolipoyl)lysine S-acetyltransferase (rxn01871_c0), EC 2.3.1.12
   Acetyl-CoA + Dihydrolipoamide ⇌ CoA + S-Acetyldihydrolipoamide  (cytosol)
   Genes: JCM7686_RS05140

7. 2-(alpha-Hydroxyethyl)thiamine diphosphate:lipoamide (rxn02342_c0), EC 1.2.4.1
   Lipoamide + 2-Hydroxyethyl-ThPP ⇌ TPP + S-Acetyldihydrolipoamide  (cytosol)
   Genes: JCM7686_RS05150 and JCM7686_RS05145

8. pyruvate:thiamin diphosphate acetaldehydetransferase (decarboxylating) (rxn00011_c0), EC 1.2.4.1, 2.2.1.6, 4.1.1.1
   Pyruvate + TPP + H+ → CO2 + 2-Hydroxyethyl-ThPP  (cytosol)
   Genes: (JCM7686_RS12265 and JCM7686_RS12260) or (JCM7686_RS05150 and JCM7686_RS05145)

9. (S)-Lactate:NAD+ oxidoreductase (rxn00499_c0), EC 1.1.1.27
   NAD + L-Lactate ⇌ NADH + Pyruvate + H+  (cytosol)
   Genes: JCM7686_RS11080

10. 2-Phospho-D-glycerate 2,3-phosphomutase (rxn01106_c0), EC 5.4.2.1, 5.4.2.11, 5.4.2.12
   2-Phospho-D-glycerate ⇌ 3-Phosphoglycerate  (cytosol)
   Genes: JCM7686_RS01710

11. ATP:3-phospho-D-glycerate 1-phosphotransferase (rxn01100_c0), EC 2.7.2.3
   ATP + 3-Phosphoglycerate ⇌ ADP + 1,3-Bisphospho-D-glycerate  (cytosol)
   Genes: JCM7686_RS04135

12. D-Glyceraldehyde-3-phosphate:NAD+ oxidoreductase(phosphorylating) (rxn00781_c0), EC 1.2.1.12, 1.2.1.59
   NAD + Phosphate + Glyceraldehyde3-phosphate ⇌ NADH + H+ + 1,3-Bisphospho-D-glycerate  (cytosol)
   Genes: JCM7686_RS03345

13. D-Glyceraldehyde-3-phosphate:NADP+ oxidoreductase(phosphorylating) (rxn00782_c0), EC 1.2.1.13, 1.2.1.59
   NADPH + H+ + 1,3-Bisphospho-D-glycerate → NADP + Phosphate + Glyceraldehyde3-phosphate  (cytosol)
   Genes: JCM7686_RS03345

14. D-glyceraldehyde-3-phosphate aldose-ketose-isomerase (rxn00747_c0), EC 5.3.1.1
   Glyceraldehyde3-phosphate ⇌ Glycerone-phosphate  (cytosol)
   Genes: JCM7686_RS04520

15. alpha-D-Glucose 1-phosphate 1,6-phosphomutase (rxn00704_c0), EC 5.4.2.2, 5.4.2.5
   Glucose-1-phosphate ⇌ D-glucose-6-phosphate  (cytosol)
   Genes: JCM7686_RS00375

16. alpha-D-Glucose 6-phosphate ketol-isomerase (rxn01977_c0), EC 5.1.3.15, 5.3.1.9
   D-glucose-6-phosphate ⇌ beta-D-Glucose 6-phosphate  (cytosol)
   Genes: JCM7686_RS04050

17. beta-D-Glucose 6-phosphate ketol-isomerase (rxn02380_c0), EC 5.3.1.9
   beta-D-Glucose 6-phosphate ⇌ D-fructose-6-phosphate  (cytosol)
   Genes: JCM7686_RS04050

18. ATP:beta-D-glucose 6-phosphotransferase (rxn01169_c0), EC 2.7.1.1, 2.7.1.2
   ATP + beta-D-Glucose ⇌ ADP + H+ + beta-D-Glucose 6-phosphate  (cytosol)
   Genes: JCM7686_RS21210

19. D-glucose 1-epimerase (rxn01171_c0), EC 5.1.3.3
   D-Glucose ⇌ beta-D-Glucose  (cytosol)
   Genes: JCM7686_RS16735